MetaCyc:phytyl diphosphate biosynthesis in an organism or community that the file does not name
Subsystem of Model Exported from COBRA Toolbox (emilpaulitz/PCM), a genome-scale metabolic model of an organism or community that the file does not name. It holds 3 reactions and 10 genes.

- Nicotinamide adenine dinucleotide phosphate - reduced + H+, proton + Dihydrogeranylgeranyl diphosphate → Nicotinamide adenine dinucleotide phosphate + Tetrahydrogeranylgeranyl diphosphate in the chloroplast. tetrahydrogeranylgeranyl-diphosphate:NADP+ oxidoreductase (EC 1.3.1.-), encoded by At1g03630 or At1g15710 or At1g23740 or At1g74470 or At2g05990 or At3g17810 or At4g13010 or At4g27440 or At5g18660 or At5g54190. Imported from aragem model, gpr from Uniprot
- Nicotinamide adenine dinucleotide phosphate - reduced + Tetrahydrogeranylgeranyl diphosphate → Nicotinamide adenine dinucleotide phosphate + 2 H+, proton + [PR010401] Phytyl_diphosphate in the chloroplast. phytyl-diphosphate:NADP+ oxidoreductase (EC 1.3.1.-), encoded by At1g03630 or At1g15710 or At1g23740 or At1g74470 or At2g05990 or At3g17810 or At4g13010 or At4g27440 or At5g18660 or At5g54190. Imported from aragem model, gpr from Uniprot
- Nicotinamide adenine dinucleotide phosphate - reduced + 4 H+, proton + Geranylgeranyl_diphosphate → Nicotinamide adenine dinucleotide phosphate + Dihydrogeranylgeranyl diphosphate in the chloroplast. dihydrogeranylgeranyl-diphosphate:NADP+ oxidoreductase (EC 1.3.1.-), encoded by At1g03630 or At1g15710 or At1g23740 or At1g74470 or At2g05990 or At3g17810 or At4g13010 or At4g27440 or At5g18660 or At5g54190. Imported from aragem model, gpr from Uniprot